One subsystem of filtered-Reactions.tbl (DriesClose/Validation-PaRMMoSaHN), a genome-scale metabolic model of an organism or community that the file does not name: 6 reactions and 3 genes.

1. L-cystathionine cysteine-lyase (deaminating; 2-oxobutanoate-forming), EC 4.4.1.1, 4.2.1.15
   H2O + Cystathionine -> NH3 + 2-Oxobutyrate + L-Cysteine  (cytosol)
   Genes: KDHFCO_00490 or KDHFCO_09215 or KDHFCO_11355

2. L-Cysteine hydrogen-sulfide-lyase (deaminating; pyruvate-forming), EC 4.4.1.1, 4.2.1.15
   H2O + L-Cysteine -> H+ + Pyruvate + NH3 + H2S  (cytosol)
   Genes: KDHFCO_00490 or KDHFCO_09215 or KDHFCO_11355
   KEGG R00782; MetaNetX MNXR96994

3. L-Cystine L-Cysteine-lyase (deaminating), EC 4.4.1.1, 4.2.1.15
   H2O + L-Cystine <-> Pyruvate + NH3 + Thiocysteine  (cytosol)
   Genes: KDHFCO_00490 or KDHFCO_09215 or KDHFCO_11355
   KEGG R02408; MetaNetX MNXR96943

4. Selenomethionine methanethiol-lyase (deaminating), EC 4.4.1.1, 4.2.1.15
   H2O + Selenomethionine <-> NH3 + 2-Oxobutyrate + Methaneselenol  (cytosol)
   Genes: KDHFCO_00490 or KDHFCO_09215 or KDHFCO_11355
   KEGG R04770; MetaNetX MNXR109104

5. Selenocystathionine Lysteine-lyase (deaminating), EC 4.4.1.1, 4.2.1.15
   H2O + Selenocystathionine <-> NH3 + 2-Oxobutyrate + Selenocysteine  (cytosol)
   Genes: KDHFCO_00490 or KDHFCO_09215 or KDHFCO_11355
   KEGG R04930; MetaNetX MNXR104315

6. 2-Aminobut-2-enoate aminohydrolase (spontaneous), EC 4.4.1.1, 4.2.1.15
   H2O + 2-Aminobut-2-enoate -> NH3 + 2-Oxobutyrate  (cytosol)
   Genes: KDHFCO_00490 or KDHFCO_09215 or KDHFCO_11355
   KEGG R08637; MetaNetX MNXR112157

Subsystem: L-cysteine biosynthesis III (from L-homocysteine)